Terpenoid backbone biosynthesis in Gardnerella vaginalis
Subsystem of 2702.103 (emmamglass/bacterialvaginosis_interactions), a genome-scale metabolic model of Gardnerella vaginalis. It holds 9 reactions and 7 genes.
The model file names no subsystems; reactions are grouped by the subsystem or pathway that their identifiers have in BiGG, VMH, KEGG or MetaCyc, so a group may be only a fragment of its pathway.
The model names genes by KEGG entries, such as tfr:BR63_04245. These are probably homologs, not this organism's own genes.

- 1-Hydroxy-2-methyl-2-butenyl 4-diphosphate + NADH + H+ -> DMAPP + H2O + NAD in the cytosol. (E)-4-hydroxy-3-methylbut-2-en-1-yl diphosphate reductase (EC 1.17.1.2), encoded by tfr:BR63_04245.
- Isopentenyldiphosphate <-> DMAPP in the cytosol. Isopentenylpyrophosphate Isomerase (EC 5.3.3.2), encoded by gvg:HMPREF0421_21151 or piv:NCTC13079_01562.
- Isopentenyldiphosphate + DMAPP -> PPi + H+ + Geranyldiphosphate in the cytosol. (2E,6E)-farnesyl diphosphate synthetase (EC 2.5.1.1), encoded by gvg:HMPREF0421_20604.
- Geranyldiphosphate + Isopentenyldiphosphate -> Farnesyldiphosphate + PPi + H+ in the cytosol. (2E,6E)-farnesyl diphosphate synthase (EC 2.5.1.10), encoded by gvg:HMPREF0421_20604.
- Isopentenyldiphosphate + Farnesyldiphosphate -> Geranylgeranyl diphosphate + PPi + H+ in the cytosol. Trans,Trans-Farnesyl-Diphosphate:Isopentenyl-Diphosphate Farnesyltranstransferase (EC 2.5.1.29), encoded by gvg:HMPREF0421_20604.
- NADPH + H+ + 1-Hydroxy-2-methyl-2-butenyl 4-diphosphate -> H2O + NADP + Isopentenyldiphosphate in the cytosol. (E)-4-hydroxy-3-methylbut-2-en-1-yl diphosphate reductase (EC 1.17.1.2), encoded by tfr:BR63_04245.
- 7 Isopentenyldiphosphate + trans,trans,cis-Geranylgeranyl diphosphate -> Bactoprenyl diphosphate + 7 PPi + 7 H+ in the cytosol. Di-Trans,Poly-Cis-Decaprenyl-Diphosphate:Isopentenyl-Diphosphate (EC 2.5.1.31), encoded by gvg:HMPREF0421_20508.
- 5-diphosphomevalonate + ATP -> Isopentenyldiphosphate + ADP + Phosphate + CO2 in the cytosol. Atp:(R)-5-Diphosphomevalonate Carboxy-Lyase (Adding Atp; Isopentenyl-Diphosphate-Forming) (EC 4.1.1.33), encoded by gvg:HMPREF0421_21152.
- Mevalonic acid + 2 NAD + CoA <-> 2 NADH + 2 H+ + HMG-CoA in the cytosol. Hydroxymethylglutaryl-Coa Reductase (EC 1.1.1.88), encoded by gvg:HMPREF0421_21108.